AGORA2 Parabacteroides sp D26: Plant polysaccharide degradation
Organism: Parabacteroides sp D26
5 reactions and 3 genes.
Reactions are grouped by the subsystem they have in other AGORA2 strains.

1. arabinotriose arabinosidase, periplasmatic
   Arabinotriose + 2 H2O => 3 L-arabinose  (periplasm)

2. a-galactosidase (melibiose), EC 3.2.1.22
   H2O + Melibiose => D-Galactose + D-glucose  (cytoplasm)
   Genes: HMPREF1000_RS09850 or HMPREF1000_RS16830

3. a-galactosidase (stachyose), EC 3.2.1.22
   H2O + Stachyose <=> D-Galactose + Raffinose  (cytoplasm)
   Genes: HMPREF1000_RS16830 or HMPREF1000_RS09850

4. Raffinose galactohydrolase, EC 3.2.1.22
   H2O + Raffinose => D-Galactose + Sucrose  (cytoplasm)
   Genes: HMPREF1000_RS09850 or HMPREF1000_RS16830

5. sucrose hydrolyzing enzyme, EC 3.2.1.26
   H2O + Sucrose => D-Fructose + D-glucose  (cytoplasm)
   Genes: HMPREF1000_RS18515

Genes: HMPREF1000_RS09850, HMPREF1000_RS16830, HMPREF1000_RS18515